CP073105 (sDiegoMart/coralme): PHAs Metabolism
Organism: an organism or community that the file does not name
21 reactions and 1 gene.
The model file names no subsystems; reactions are grouped by the subsystem or pathway that their identifiers have in BiGG, VMH, KEGG or MetaCyc, so a group may be only a fragment of its pathway.

1. 3R  3 Hydroxyacyl CoANADP oxidoreductase, EC 1.1.1.36, 1.1.1.100
   H+ + NADPH + 3-Oxodecanoyl-CoA ⇌ NADP+ + (R)-Hydroxydecanoyl-CoA  (cytosol)
   Genes: G_PA14_25660

2. R  Hydroxyacyl CoANADP oxidoreductase, EC 1.1.1.100
   H+ + NADPH + 3-Oxododecanoyl-CoA ⇌ NADP+ + (R)-3-Hydroxydodecanoyl-CoA  (cytosol)
   Genes: G_PA14_25660

3. 3R  3 Hydroxyacyl CoANADP oxidoreductase, EC 1.1.1.36, 1.1.1.100
   H+ + NADPH + 3-Oxotetradecanoyl-CoA ⇌ NADP+ + (R)-3-hydroxytetradecanoyl-coa  (cytosol)
   Genes: G_PA14_25660

4. 3R  3 Hydroxyacyl CoANADP oxidoreductase, EC 1.1.1.36, 1.1.1.100
   H+ + NADPH + 3-Oxohexanoyl-CoA ⇌ NADP+ + (R)-Hydroxyhexanoyl-CoA  (cytosol)
   Genes: G_PA14_25660

5. 3R  3 Hydroxyacyl CoANADP oxidoreductase, EC 1.1.1.36, 1.1.1.100
   H+ + NADPH + 3-Oxooctanoyl-CoA ⇌ NADP+ + (R)-Hydroxyoctanoyl-CoA  (cytosol)
   Genes: G_PA14_25660

6. 3R  3 Hydroxyacyl CoANADP oxidoreductase, EC 1.1.1.100
   H+ + NADPH + 3 oxo 4Z decenoyl CoA ⇌ NADP+ + 3 Hydroxy 4Z decenoyl CoA  (cytosol)
   Genes: G_PA14_25660

7. R  Hydroxyacyl CoANADP oxidoreductase, EC 1.1.1.100
   H+ + NADPH + 3 oxo 5Z 8Z tetradec dienyl CoA ⇌ NADP+ + 3 hydroxy 5Z 8Z tetradecedienyl CoA  (cytosol)
   Genes: G_PA14_25660

8. R  Hydroxyacyl CoANADP oxidoreductase, EC 1.1.1.100
   H+ + NADPH + 3 Oxophenylheptanoyl CoA ⇌ NADP+ + 3 Hydroxyphenylheptanoyl CoA  (cytosol)
   Genes: G_PA14_25660

9. 3R  3 Hydroxyacyl CoANADP oxidoreductase, EC 1.1.1.100
   H+ + NADPH + 3 oxoheptanoyl CoA ⇌ NADP+ + 3 Hydroxyheptanoyl CoA  (cytosol)
   Genes: G_PA14_25660

10. R  Hydroxyacyl CoANADP oxidoreductase, EC 1.1.1.100
   H+ + NADPH + 3 Oxophenyloctanoyl CoA ⇌ NADP+ + 3 Hydroxyphenyloctanoyl CoA  (cytosol)
   Genes: G_PA14_25660

11. R  Hydroxyacyl CoANADP oxidoreductase, EC 1.1.1.100
   H+ + NADPH + 3 oxo 5Z dodedecenyl CoA ⇌ NADP+ + (R)-Hydroxydodecanoyl-5-en-CoA  (cytosol)
   Genes: G_PA14_25660

12. R  Hydroxyacyl CoANADP oxidoreductase, EC 1.1.1.100
   H+ + NADPH + 3 Oxophenylnonanoyl CoA ⇌ NADP+ + 3 Hydroxyphenylnonanoyl CoA  (cytosol)
   Genes: G_PA14_25660

13. R  Hydroxyacyl CoANADP oxidoreductase, EC 1.1.1.100
   H+ + NADPH + 3 Oxophenylhexanoyl CoA ⇌ NADP+ + 3 Hydroxyphenylhexanoyl CoA  (cytosol)
   Genes: G_PA14_25660

14. R  Hydroxyacyl CoANADP oxidoreductase, EC 1.1.1.100
   H+ + NADPH + 3 oxo 6Z dodedecenyl CoA ⇌ NADP+ + 3 hydroxy 6Z dodedecenyl CoA  (cytosol)
   Genes: G_PA14_25660

15. 3R  3 Hydroxyacyl CoANADP oxidoreductase, EC 1.1.1.100
   H+ + NADPH + 3 Oxononanoyl CoA ⇌ NADP+ + 3 Hydroxynonanoyl CoA  (cytosol)
   Genes: G_PA14_25660

16. R  Hydroxyacyl CoANADP oxidoreductase, EC 1.1.1.100
   H+ + NADPH + 3 Oxo 6 acetylthiohexanoyl CoA ⇌ NADP+ + 3 Hydroxy 6 acetylthiohexanoyl CoA  (cytosol)
   Genes: G_PA14_25660

17. R  Hydroxyacyl CoANADP oxidoreductase, EC 1.1.1.100
   H+ + NADPH + 3 oxo 5Z tetradecenyl CoA ⇌ NADP+ + 3 hydroxy 5Z tetradecenyl CoA  (cytosol)
   Genes: G_PA14_25660

18. R  Hydroxyacyl CoANADP oxidoreductase, EC 1.1.1.100
   H+ + NADPH + 3 oxo 7Z tetradecenyl CoA ⇌ NADP+ + (R)-3-hydroxy-cis-myristol-7-eoyl-CoA  (cytosol)
   Genes: G_PA14_25660

19. R  Hydroxyacyl CoANADP oxidoreductase, EC 1.1.1.100
   H+ + NADPH + 3 Oxophenylbutanoyl CoA ⇌ NADP+ + 3 Hydroxyphenylbutanoyl CoA  (cytosol)
   Genes: G_PA14_25660

20. R  Hydroxyacyl CoANADP oxidoreductase, EC 1.1.1.100
   H+ + NADPH + 3 Oxophenylpentanoyl CoA ⇌ NADP+ + 3 Hydroxyphenylpentanoyl CoA  (cytosol)
   Genes: G_PA14_25660

21. R  Hydroxyacyl CoANADP oxidoreductase, EC 1.1.1.100
   H+ + NADPH + 3 Oxophenyldecanoyl CoA ⇌ NADP+ + 3 Hydroxyphenyldecanoyl CoA  (cytosol)
   Genes: G_PA14_25660